One subsystem of Gut microbiome atlas model msp_0003, a genome-scale metabolic model of Bacteroides cellulosilyticus (metagenomic species pangenome msp_0003): 4 reactions.
The model file names no subsystems; reactions are grouped by the subsystem or pathway that their identifiers have in BiGG, VMH, KEGG or MetaCyc, so a group may be only a fragment of its pathway.

1. phenylacrylic acid decarboxylase, EC 4.1.1.-
   H+ + 4-Coumarate -> CO2 + 4-Vinylphenol  (cytosol)

2. rxn02415, EC 4.1.1.-
   H+ + Caffeate -> CO2 + 3,4-Dihydroxystyrene  (cytosol)

3. beta-D-Glucosyl-2-coumarinate glucohydrolase, EC 3.2.1.21
   H2O + beta-D-Glucosyl-2-coumarinate -> D-Glucose + 2-Coumarinate  (cytosol)

4. S-adenosyl-L-methionine:caffeoyl-CoA 3-O-methyltransferase, EC 2.1.1.104
   S-Adenosyl-L-methionine + 5-Hydroxyferuloyl-CoA <-> S-Adenosyl-homocysteine + H+ + Sinapoyl-CoA  (cytosol)

Subsystem: Phenylpropanoid biosynthesis